Selenocompound metabolism in Archaeoglobus veneficus (strain DSM 11195 / SNP6)
Subsystem of Path2Models BMID000000141381, a genome-scale metabolic model of Archaeoglobus veneficus (strain DSM 11195 / SNP6). It holds 5 reactions and 7 genes.
The model assigns no subsystems; reactions are grouped by the KEGG pathway of their KEGG reaction, so a group may be only a fragment of its pathway. Arrows are two-way because the pipeline did not curate directions.

reaction | equation | compartment | EC | gene rule | PMID
Hydrogen selenide:NADP+ oxidoreductase | 2 H(+) + 3 H2O + 3 NADP(+) + hydrogen selenide <-> 5 H(+) + selenous acid + 3 NADPH | intracellular | 1.8.1.2, 1.8.1.9 | trxB | -
ATP:selenate adenylyltransferase | 2 H(+) + selenic acid + ATP <-> 2 H(+) + diphosphate(3-) + adenosine 5'-phosphoselenate | intracellular | 2.7.7.4 | sat or MetaCyc_GHD5_426_MONOMER or MetaCyc_GHD5_1092_MONOMER | -
Selenomethionine:tRNAMet ligase (AMP-forming) | diphosphate(3-) + AMP + Sem-tRNA(Met) <-> L-selenomethionine + ATP + tRNA(Met) | intracellular | 6.1.1.10 | metG | -
5-methyltetrahydropteroyltri-L-glutamate:L-selenohomocysteine Se-methyltransferase | 5 H(+) + L-selenomethionine + tetrahydropteroyltri-L-glutamate(4-) <-> 5 H(+) + selenohomocysteine + 5-methyltetrahydropteroyltri-L-glutamate(4-) | intracellular | 2.1.1.13, 2.1.1.14 | ARCVE_RS08725 or MetaCyc_GHD5_1795_MONOMER | -
methaneselenol:NADP+ oxidoreductase | 2 H2O + 2 NADP(+) + methylselenol <-> 2 H(+) + Methylselenic acid + 2 NADPH | intracellular | 1.8.1.9 | trxB | -